Fructose and mannose metabolism in Mycobacterium tuberculosis
Subsystem of Mycobacterium tuberculosis-GEM_v2.0 (guisantagui/thesisRepo), a genome-scale metabolic model of Mycobacterium tuberculosis. It holds 7 reactions and 8 genes.

1. L-fuculose 1-phosphate aldolase, EC 4.1.2.17
   L-Fuculose 1-phosphate <=> Dihydroxyacetone phosphate + L-Lactaldehyde  (cytoplasm)
   Genes: fucA [Rv0727c]

2. Mannose 1 phosphate guanylyltransferase, EC 2.7.7.13
   H+ + GTP C10H12N5O14P3 + D-Mannose 1-phosphate => Diphosphate + GDP-D-mannose  (cytoplasm)
   Genes: manB [Rv3264c]

3. GDP-D-mannose dehydratase, EC 4.2.1.47
   GDP-D-mannose => H2O + GDP-4-dehydro-6-deoxy-D-mannose  (cytoplasm)
   Genes: gca [Rv0112] or gmdA [Rv1511]

4. GDP-L-fucose synthase, EC 1.1.1.271
   H+ + NADPH + GDP-4-dehydro-6-deoxy-D-mannose => NADP+ + GDP-L-fucose  (cytoplasm)
   Genes: epiA [Rv1512]

5. Mannose-1-phosphate guanylyltransferase (GDP), EC 2.7.7.22
   H+ + GDP C10H12N5O11P2 + D-Mannose 1-phosphate => Phosphate + GDP-D-mannose  (cytoplasm)
   Genes: manB [Rv3264c]

6. Phosphomannomutase, EC 5.4.2.8
   D-Mannose 1-phosphate <=> D-Mannose 6-phosphate  (cytoplasm)
   Genes: pmmA [Rv3257c] or pmmB [Rv3308]

7. Mannose-6-phosphate isomerase, EC 5.3.1.8
   D-Mannose 6-phosphate <=> D-Fructose 6-phosphate  (cytoplasm)
   Genes: manA [Rv3255c]

Genes: fucA, epiA, gca, gmdA, manB, manA, pmmA, pmmB